Pathway: Biosynthesis of cofactors - Geobacter benzoatilyticus (part 1 of 2)
KEGG pathway gbz01240
Organism: Geobacter benzoatilyticus (Prokaryotes > Bacteria > Thermodesulfobacteriota > Geobacter)
Derived from the reference map by orthology, which does not show that the pathway is active here.
Class: Pathway map

[Cobalamin biosynthesis, cobyrinate a,c-diamide => cobalamin (module M00122, complete in this genome)]
1) Cob(II)yrinate a,c diamide => Adenosyl cobyrinate a,c diamide. 2 ATP + 2 Cob(II)yrinate a,c diamide + [Reduced NADPH---hemoprotein reductase] <=> 2 Triphosphate + 2 Adenosyl cobyrinate a,c diamide + [Oxidized NADPH---hemoprotein reductase] (R12184, EC 2.5.1.17). Catalysed by cob(I)alamin adenosyltransferase: cobO (JZM60_13835).
2) Adenosyl cobyrinate a,c diamide => Adenosyl cobyrinate hexaamide. Adenosyl cobyrinate a,c diamide + 4 L-Glutamine + 4 ATP + 4 H2O <=> Adenosyl cobyrinate hexaamide + 4 L-Glutamate + 4 Orthophosphate + 4 ADP (R05225, EC 6.3.5.10). Catalysed by adenosylcobyric acid synthase: JZM60_08075.
3) Adenosyl cobyrinate hexaamide => Adenosyl cobinamide. ATP + Adenosyl cobyrinate hexaamide + (R)-1-Aminopropan-2-ol <=> ADP + Orthophosphate + Adenosyl cobinamide (R07302, EC 6.3.1.10). Catalysed by adenosylcobinamide-phosphate synthase: cobD (JZM60_08085).
4) Adenosyl cobinamide => Adenosyl cobinamide phosphate. Adenosyl cobinamide + ATP <=> Adenosyl cobinamide phosphate + ADP (R05221, EC 2.7.1.156). Catalysed by adenosylcobinamide kinase / adenosylcobinamide-phosphate guanylyltransferase: cobU (JZM60_07990). Alternatively: Adenosyl cobinamide + GTP <=> Adenosyl cobinamide phosphate + GDP (R06558, EC 2.7.1.156). Catalysed by adenosylcobinamide kinase / adenosylcobinamide-phosphate guanylyltransferase: cobU.
* Alternative to steps 3-4: Adenosyl cobyrinate hexaamide => Adenosyl cobinamide phosphate. Adenosyl cobyrinate hexaamide + D-1-Aminopropan-2-ol O-phosphate + ATP <=> Adenosyl cobinamide phosphate + ADP + Orthophosphate (R06529, EC 6.3.1.10). Catalysed by adenosylcobinamide-phosphate synthase: cobD.
5) Adenosyl cobinamide phosphate => Adenosine-GDP-cobinamide. Adenosyl cobinamide phosphate + GTP <=> Adenosine-GDP-cobinamide + Diphosphate (R05222, EC 2.7.7.62). Catalysed by adenosylcobinamide kinase / adenosylcobinamide-phosphate guanylyltransferase: cobU.
6) New starting compound: Dimethylbenzimidazole => N1-(5-Phospho-alpha-D-ribosyl)-5,6-dimethylbenzimidazole. Nicotinate D-ribonucleotide + Dimethylbenzimidazole <=> Nicotinate + N1-(5-Phospho-alpha-D-ribosyl)-5,6-dimethylbenzimidazole + H+ (R04148, EC 2.4.2.21). Catalysed by nicotinate-nucleotide--dimethylbenzimidazole phosphoribosyltransferase: cobT (JZM60_07995).
7) N1-(5-Phospho-alpha-D-ribosyl)-5,6-dimethylbenzimidazole => alpha-Ribazole. N1-(5-Phospho-alpha-D-ribosyl)-5,6-dimethylbenzimidazole + H2O <=> alpha-Ribazole + Orthophosphate (R04594, EC 3.1.3.73). Catalysed by alpha-ribazole phosphatase: cobC (JZM60_08005).
8) Adenosine-GDP-cobinamide + alpha-Ribazole => Cobamide coenzyme. Cobamide coenzyme + GMP <=> Adenosine-GDP-cobinamide + alpha-Ribazole (R05223, EC 2.7.8.26). Catalysed by adenosylcobinamide-GDP ribazoletransferase: cobS (JZM60_08000).

[Pimeloyl-ACP biosynthesis, BioC-BioH pathway, malonyl-ACP => pimeloyl-ACP (module M00572, complete in this genome)]
1) Malonyl-[acyl-carrier protein] => Malonyl-[acp] methyl ester. S-Adenosyl-L-methionine + Malonyl-[acyl-carrier protein] <=> S-Adenosyl-L-homocysteine + Malonyl-[acp] methyl ester (R09543, EC 2.1.1.197). Catalysed by malonyl-CoA O-methyltransferase: JZM60_00730.
2) Malonyl-[acp] methyl ester => 3-Ketoglutaryl-[acp] methyl ester. Malonyl-[acp] methyl ester + Malonyl-[acyl-carrier protein] <=> 3-Ketoglutaryl-[acp] methyl ester + CO2 + Acyl-carrier protein (R10115, EC 2.3.1.179). Catalysed by 3-oxoacyl-[acyl-carrier-protein] synthase II: fabF (JZM60_13690).
3) 3-Ketoglutaryl-[acp] methyl ester => 3-Hydroxyglutaryl-[acp] methyl ester. 3-Ketoglutaryl-[acp] methyl ester + NADPH + H+ <=> 3-Hydroxyglutaryl-[acp] methyl ester + NADP+ (R10116, EC 1.1.1.100). Catalysed by 3-oxoacyl-[acyl-carrier protein] reductase: fabG (JZM60_13700).
4) 3-Hydroxyglutaryl-[acp] methyl ester => Enoylglutaryl-[acp] methyl ester. 3-Hydroxyglutaryl-[acp] methyl ester <=> Enoylglutaryl-[acp] methyl ester + H2O (R10117, EC 4.2.1.59). Catalysed by 3-hydroxyacyl-[acyl-carrier-protein] dehydratase: fabZ (JZM60_15900).
5) Enoylglutaryl-[acp] methyl ester => Glutaryl-[acp] methyl ester. Enoylglutaryl-[acp] methyl ester + NADPH + H+ <=> Glutaryl-[acp] methyl ester + NADP+ (R10118, EC 1.3.1.10). Catalysed by enoyl-[acyl-carrier protein] reductase I: JZM60_01050.
6) Glutaryl-[acp] methyl ester => 3-Ketopimeloyl-[acp] methyl ester. Glutaryl-[acp] methyl ester + Malonyl-[acyl-carrier protein] <=> 3-Ketopimeloyl-[acp] methyl ester + CO2 + Acyl-carrier protein (R10119, EC 2.3.1.179). Catalysed by 3-oxoacyl-[acyl-carrier-protein] synthase II: fabF.
7) 3-Ketopimeloyl-[acp] methyl ester => 3-Hydroxypimeloyl-[acp] methyl ester. 3-Ketopimeloyl-[acp] methyl ester + NADPH + H+ <=> 3-Hydroxypimeloyl-[acp] methyl ester + NADP+ (R10120, EC 1.1.1.100). Catalysed by 3-oxoacyl-[acyl-carrier protein] reductase: fabG.
8) 3-Hydroxypimeloyl-[acp] methyl ester => Enoylpimeloyl-[acp] methyl ester. 3-Hydroxypimeloyl-[acp] methyl ester <=> Enoylpimeloyl-[acp] methyl ester + H2O (R10121, EC 4.2.1.59). Catalysed by 3-hydroxyacyl-[acyl-carrier-protein] dehydratase: fabZ.
9) Enoylpimeloyl-[acp] methyl ester => Pimeloyl-[acyl-carrier protein] methyl ester. Enoylpimeloyl-[acp] methyl ester + NADPH + H+ <=> Pimeloyl-[acyl-carrier protein] methyl ester + NADP+ (R10122, EC 1.3.1.10). Catalysed by enoyl-[acyl-carrier protein] reductase I: JZM60_01050.
10) Pimeloyl-[acyl-carrier protein] methyl ester => Pimeloyl-[acyl-carrier protein]. Pimeloyl-[acyl-carrier protein] methyl ester + H2O <=> Pimeloyl-[acyl-carrier protein] + Methanol (R09725, EC 3.1.1.85). Catalysed by pimeloyl-[acyl-carrier protein] methyl ester esterase: JZM60_00735.

[Siroheme biosynthesis, glutamyl-tRNA => siroheme (module M00846, complete in this genome)]
1) L-Glutamyl-tRNA(Glu) => (S)-4-Amino-5-oxopentanoate. L-Glutamyl-tRNA(Glu) + NADPH + H+ <=> (S)-4-Amino-5-oxopentanoate + tRNA(Glu) + NADP+ (R04109, EC 1.2.1.70). Catalysed by glutamyl-tRNA reductase: JZM60_04060.
2) (S)-4-Amino-5-oxopentanoate => 5-Aminolevulinate. 5-Aminolevulinate <=> (S)-4-Amino-5-oxopentanoate (R02272, EC 5.4.3.8). Catalysed by glutamate-1-semialdehyde 2,1-aminomutase: hemL (JZM60_04665).
3) 5-Aminolevulinate => Porphobilinogen. 2 5-Aminolevulinate <=> Porphobilinogen + 2 H2O (R00036, EC 4.2.1.24). Catalysed by porphobilinogen synthase: hemB (JZM60_06785).
4) Porphobilinogen => Hydroxymethylbilane. 4 Porphobilinogen + H2O <=> Hydroxymethylbilane + 4 Ammonia (R00084, EC 2.5.1.61). Catalysed by hydroxymethylbilane synthase: hemC (JZM60_04065).
5) Hydroxymethylbilane => Uroporphyrinogen III. Hydroxymethylbilane <=> Uroporphyrinogen III + H2O (R03165, EC 4.2.1.75). Catalysed by uroporphyrinogen III methyltransferase / synthase: cobA (JZM60_04070).
6) Uroporphyrinogen III => Precorrin 2. 2 S-Adenosyl-L-methionine + Uroporphyrinogen III <=> 2 S-Adenosyl-L-homocysteine + Precorrin 2 (R03194, EC 2.1.1.107). Catalysed by uroporphyrinogen III methyltransferase / synthase: cobA.
7) Precorrin 2 => Sirohydrochlorin. Precorrin 2 + NAD+ <=> Sirohydrochlorin + NADH + H+ (R03947, EC 1.3.1.76). Catalysed by precorrin-2 dehydrogenase: JZM60_04050.
8) Sirohydrochlorin => Siroheme. Siroheme + 2 H+ <=> Fe2+ + Sirohydrochlorin (R02864, EC 4.99.1.4). Catalysed by sirohydrochlorin ferrochelatase: JZM60_08040.

[Menaquinone biosynthesis, futalosine pathway (module M00930, complete in this genome)]
1) Chorismate => 3-[(1-Carboxyvinyl)oxy]benzoate. Chorismate <=> 3-[(1-Carboxyvinyl)oxy]benzoate + H2O (R10666, EC 4.2.1.151). Catalysed by chorismate dehydratase: JZM60_10940.
2) 3-[(1-Carboxyvinyl)oxy]benzoate => 6-Amino-6-deoxyfutalosine. S-Adenosyl-L-methionine + 3-[(1-Carboxyvinyl)oxy]benzoate + H2O <=> 6-Amino-6-deoxyfutalosine + L-Methionine + HCO3- (R10667, EC 2.5.1.120). Catalysed by aminodeoxyfutalosine synthase: mqnE (JZM60_06560).
3) 6-Amino-6-deoxyfutalosine => Futalosine. 6-Amino-6-deoxyfutalosine + H2O <=> Futalosine + Ammonia (R10695, EC 3.5.4.40). Catalysed by aminodeoxyfutalosine deaminase: JZM60_13380.
4) Futalosine => Dehypoxanthine futalosine. Futalosine + H2O <=> Dehypoxanthine futalosine + Hypoxanthine (R08587, EC 3.2.2.26). Catalysed by futalosine hydrolase: mqnB (JZM60_06610).
5) Dehypoxanthine futalosine => Cyclic dehypoxanthine futalosine. Dehypoxanthine futalosine + S-Adenosyl-L-methionine <=> Cyclic dehypoxanthine futalosine + 5'-Deoxyadenosine + L-Methionine (R08588, EC 1.21.98.1). Catalysed by cyclic dehypoxanthinyl futalosine synthase: mqnC (JZM60_06565).
6) Cyclic dehypoxanthine futalosine => 1,4-Dihydroxy-6-naphthoate. Cyclic dehypoxanthine futalosine <=> 1,4-Dihydroxy-6-naphthoate + Glycerone (R08589, EC 4.1.99.29). Catalysed by 5,8-dihydroxy-2-naphthoate synthase: JZM60_06615.

[Pyrimidine ribonucleotide biosynthesis, UMP => UDP/UTP,CDP/CTP (module M00052, complete in this genome)]
1) UMP <=> UDP. ATP + UMP <=> ADP + UDP (R00158, EC 2.7.4.22). Catalysed by uridylate kinase: JZM60_11550.
2) UDP <=> UTP. ATP + UDP <=> ADP + UTP (R00156, EC 2.7.4.6). Catalysed by nucleoside-diphosphate kinase: ndk (JZM60_10065).
3) UTP => CTP. ATP + UTP + Ammonia <=> ADP + Orthophosphate + CTP (R00571, EC 6.3.4.2). Catalysed by CTP synthase: JZM60_11670. Alternatively: ATP + UTP + L-Glutamine + H2O <=> ADP + Orthophosphate + CTP + L-Glutamate (R00573, EC 6.3.4.2). Catalysed by CTP synthase: JZM60_11670.
4) CTP <=> CDP. ATP + CDP <=> ADP + CTP (R00570, EC 2.7.4.6). Catalysed by nucleoside-diphosphate kinase: ndk.

[NAD biosynthesis, aspartate => quinolinate => NAD (module M00115, complete in this genome)]
1) L-Aspartate => Iminoaspartate. L-Aspartate + Oxygen <=> Iminoaspartate + Hydrogen peroxide (R00481, EC 1.4.3.16). Catalysed by L-aspartate oxidase: nadB (JZM60_13115).
2) Iminoaspartate => Quinolinate. Quinolinate + 2 H2O + Orthophosphate <=> Iminoaspartate + Glycerone phosphate (R04292, EC 2.5.1.72). Catalysed by quinolinate synthase: nadA (JZM60_05325).
3) Quinolinate => Nicotinate D-ribonucleotide. Nicotinate D-ribonucleotide + Diphosphate + CO2 <=> Quinolinate + 5-Phospho-alpha-D-ribose 1-diphosphate (R03348, EC 2.4.2.19). Catalysed by nicotinate-nucleotide pyrophosphorylase (carboxylating): nadC (JZM60_12975).
4) Nicotinate D-ribonucleotide => Deamino-NAD+. ATP + Nicotinate D-ribonucleotide <=> Diphosphate + Deamino-NAD+ (R03005, EC 2.7.7.18). Catalysed by nicotinate-nucleotide adenylyltransferase: nadD (JZM60_03895).
5) Deamino-NAD+ => NAD+. ATP + Deamino-NAD+ + Ammonia <=> AMP + Diphosphate + NAD+ (R00189, EC 6.3.1.5). Catalysed by NAD+ synthase: JZM60_02185.

[Coenzyme A biosynthesis, pantothenate => CoA (module M00120, complete in this genome)]
1) Pantothenate => D-4'-Phosphopantothenate. ATP + Pantothenate <=> ADP + D-4'-Phosphopantothenate (R03018, EC 2.7.1.33). Catalysed by type III pantothenate kinase: JZM60_12985.
2) D-4'-Phosphopantothenate => (R)-4'-Phosphopantothenoyl-L-cysteine. CTP + D-4'-Phosphopantothenate + L-Cysteine <=> CMP + Diphosphate + (R)-4'-Phosphopantothenoyl-L-cysteine (R04231, EC 6.3.2.5). Catalysed by phosphopantothenoylcysteine decarboxylase / phosphopantothenate---cysteine ligase: coaBC (JZM60_10130).
3) (R)-4'-Phosphopantothenoyl-L-cysteine => Pantetheine 4'-phosphate. (R)-4'-Phosphopantothenoyl-L-cysteine <=> Pantetheine 4'-phosphate + CO2 (R03269, EC 4.1.1.36). Catalysed by phosphopantothenoylcysteine decarboxylase / phosphopantothenate---cysteine ligase: coaBC.
4) Pantetheine 4'-phosphate => Dephospho-CoA. ATP + Pantetheine 4'-phosphate <=> Diphosphate + Dephospho-CoA (R03035, EC 2.7.7.3). Catalysed by pantetheine-phosphate adenylyltransferase: coaD (JZM60_14730).
5) Dephospho-CoA => CoA. ATP + Dephospho-CoA <=> ADP + CoA (R00130, EC 2.7.1.24). Catalysed by dephospho-CoA kinase: JZM60_03215.

[Biotin biosynthesis, pimeloyl-ACP/CoA => biotin (module M00123, complete in this genome)]
1) Pimeloyl-[acyl-carrier protein] => 8-Amino-7-oxononanoate. Pimeloyl-[acyl-carrier protein] + L-Alanine <=> 8-Amino-7-oxononanoate + Acyl-carrier protein + CO2 (R10124, EC 2.3.1.47). Catalysed by 8-amino-7-oxononanoate synthase: JZM60_05905.
2) New starting compound: Pimeloyl-CoA => 8-Amino-7-oxononanoate. Pimeloyl-CoA + L-Alanine <=> 8-Amino-7-oxononanoate + CoA + CO2 (R03210, EC 2.3.1.47). Catalysed by 8-amino-7-oxononanoate synthase: JZM60_05905.
3) 8-Amino-7-oxononanoate => 7,8-Diaminononanoate. S-Adenosyl-L-methionine + 8-Amino-7-oxononanoate <=> S-Adenosyl-4-methylthio-2-oxobutanoate + 7,8-Diaminononanoate (R03231, EC 2.6.1.62). Catalysed by adenosylmethionine---8-amino-7-oxononanoate aminotransferase: bioA (JZM60_11240).
4) 7,8-Diaminononanoate => Dethiobiotin. ATP + 7,8-Diaminononanoate + CO2 <=> ADP + Orthophosphate + Dethiobiotin (R03182, EC 6.3.3.3). Catalysed by dethiobiotin synthetase: bioD (JZM60_13800).
5) Dethiobiotin => Biotin. Dethiobiotin + Sulfur donor + 2 S-Adenosyl-L-methionine + 2 e- + 2 H+ <=> Biotin + 2 L-Methionine + 2 5'-Deoxyadenosine (R01078, EC 2.8.1.6). Catalysed by biotin synthase: bioB (JZM60_13795).

[Adenine ribonucleotide biosynthesis, IMP => ADP,ATP (module M00049, complete in this genome)]
1) IMP => N6-(1,2-Dicarboxyethyl)-AMP. GTP + IMP + L-Aspartate <=> GDP + Orthophosphate + N6-(1,2-Dicarboxyethyl)-AMP (R01135, EC 6.3.4.4). Catalysed by adenylosuccinate synthase: JZM60_04310.
2) N6-(1,2-Dicarboxyethyl)-AMP => AMP. N6-(1,2-Dicarboxyethyl)-AMP <=> Fumarate + AMP (R01083, EC 4.3.2.2). Catalysed by adenylosuccinate lyase: JZM60_13625.
3) AMP => ADP. ATP + AMP <=> 2 ADP (R00127, EC 2.7.4.3). Catalysed by adenylate kinase: JZM60_08865.
4) ADP => ATP. ATP + NDP <=> ADP + Nucleoside triphosphate (R00331, EC 2.7.4.6). Catalysed by nucleoside-diphosphate kinase: ndk.

[Lipoic acid biosynthesis, plants and bacteria, octanoyl-ACP => dihydrolipoyl-E2/H (module M00881, complete in this genome)]
1) Octanoyl-[acp] => [Lipoyl-carrier protein E2]-N6-octanoyl-L-lysine. Octanoyl-[acp] + Lipoyl-carrier protein E2 <=> [Lipoyl-carrier protein E2]-N6-octanoyl-L-lysine + Acyl-carrier protein (R12427, EC 2.3.1.181). Catalysed by lipoyl(octanoyl) transferase: lipB (JZM60_09690).
2) [Lipoyl-carrier protein E2]-N6-octanoyl-L-lysine => Enzyme N6-(dihydrolipoyl)lysine. [Lipoyl-carrier protein E2]-N6-octanoyl-L-lysine + [Fe-S] cluster scaffold protein carrying a [4Fe-4S]2+ cluster + 2 S-Adenosyl-L-methionine + 2 Reduced [2Fe-2S] ferredoxin + 8 H+ <=> Enzyme N6-(dihydrolipoyl)lysine + [Fe-S] cluster scaffold protein + 2 Hydrogen sulfide + 4 Fe2+ + 2 L-Methionine + 2 5'-Deoxyadenosine + 2 Oxidized [2Fe-2S] ferredoxin (R12423, EC 2.8.1.8). Catalysed by lipoyl synthase: lipA (JZM60_03640).
3) From the substrate of step 1: Octanoyl-[acp] => [Glycine cleavage system H]-N6-octanoyl-L-lysine. Octanoyl-[acp] + Glycine cleavage system H <=> [Glycine cleavage system H]-N6-octanoyl-L-lysine + Acyl-carrier protein (R12428, EC 2.3.1.181). Catalysed by lipoyl(octanoyl) transferase: lipB; lipoyl(octanoyl) transferase: JZM60_03645.
4) [Glycine cleavage system H]-N6-octanoyl-L-lysine => Dihydrolipoylprotein. [Glycine cleavage system H]-N6-octanoyl-L-lysine + [Fe-S] cluster scaffold protein carrying a [4Fe-4S]2+ cluster + 2 S-Adenosyl-L-methionine + 2 Reduced [2Fe-2S] ferredoxin + 8 H+ <=> Dihydrolipoylprotein + [Fe-S] cluster scaffold protein + 2 Hydrogen sulfide + 4 Fe2+ + 2 L-Methionine + 2 5'-Deoxyadenosine + 2 Oxidized [2Fe-2S] ferredoxin (R12424, EC 2.8.1.8). Catalysed by lipoyl synthase: lipA.

[Cobalamin biosynthesis, anaerobic, uroporphyrinogen III => sirohydrochlorin => cobyrinate a,c-diamide (module M00924, partly present)]
1) Uroporphyrinogen III => Precorrin 2. Reaction R03194 (cobA), as in step 6 of module M00846.
2) Precorrin 2 => Sirohydrochlorin. Reaction R03947 (JZM60_04050), as in step 7 of module M00846.
3) Sirohydrochlorin => Cobalt-sirohydrochlorin. Reaction R05807. No gene is listed for this step.
4) Cobalt-sirohydrochlorin => Cobalt-factor III. Cobalt-sirohydrochlorin + S-Adenosyl-L-methionine <=> Cobalt-factor III + S-Adenosyl-L-homocysteine (R05808, EC 2.1.1.151). Catalysed by precorrin-2/cobalt-factor-2 C20-methyltransferase: cobI (JZM60_08060).
5) Cobalt-factor III => Cobalt-precorrin 4. Reaction R11580. No gene is listed for this step.
6) Cobalt-precorrin 4 => Cobalt-precorrin 5A. Cobalt-precorrin 4 + S-Adenosyl-L-methionine <=> Cobalt-precorrin 5A + S-Adenosyl-L-homocysteine (R05810, EC 2.1.1.271). Catalysed by precorrin-4/cobalt-precorrin-4 C11-methyltransferase: cobM (JZM60_08065).
7) Cobalt-precorrin 5A => Cobalt-precorrin 5B. Cobalt-precorrin 5A + H2O <=> Cobalt-precorrin 5B + Acetaldehyde (R07772, EC 3.7.1.12). Catalysed by cobalt-precorrin 5A hydrolase: JZM60_08070.
8) Cobalt-precorrin 5B => Cobalt-precorrin 6. Cobalt-precorrin 5B + S-Adenosyl-L-methionine <=> Cobalt-precorrin 6 + S-Adenosyl-L-homocysteine (R07773, EC 2.1.1.195). Catalysed by cobalt-precorrin-5B (C1)-methyltransferase: JZM60_08050.
9) Cobalt-precorrin 6 => Cobalt-dihydro-precorrin 6. Reaction R05812. No gene is listed for this step.
10) Cobalt-dihydro-precorrin 6 => Cobalt-precorrin 7. Cobalt-dihydro-precorrin 6 + S-Adenosyl-L-methionine <=> Cobalt-precorrin 7 + S-Adenosyl-L-homocysteine + CO2 (R07774, EC 2.1.1.196). Catalysed by precorrin-6B C5,15-methyltransferase / cobalt-precorrin-6B C5,C15-methyltransferase: cbiE (JZM60_08055).
11) Cobalt-precorrin 7 => Cobalt-precorrin 8. Cobalt-precorrin 7 + S-Adenosyl-L-methionine <=> Cobalt-precorrin 8 + S-Adenosyl-L-homocysteine (R07775, EC 2.1.1.289). Catalysed by precorrin-6B C5,15-methyltransferase / cobalt-precorrin-6B C5,C15-methyltransferase: cbiE.
12) Cobalt-precorrin 8 <=> Cobyrinate (R05814, EC 5.4.99.60). Catalysed by precorrin-8X/cobalt-precorrin-8 methylmutase: JZM60_08045.
13) Cobyrinate => Cob(II)yrinate a,c diamide. Cobyrinate + 2 L-Glutamine + 2 ATP + 2 H2O <=> Cob(II)yrinate a,c diamide + 2 L-Glutamate + 2 ADP + 2 Orthophosphate (R05815, EC 6.3.5.11). Catalysed by cobyrinic acid a,c-diamide synthase: JZM60_08010.

[Heme biosynthesis, plants and bacteria, glutamate => heme (module M00121, partly present)]
1) L-Glutamate => L-Glutamyl-tRNA(Glu). tRNA(Glu) + L-Glutamate + ATP <=> L-Glutamyl-tRNA(Glu) + Diphosphate + AMP (R05578, EC 6.1.1.17). Catalysed by glutamyl-tRNA synthetase: gltX (JZM60_14845).
2) L-Glutamyl-tRNA(Glu) => (S)-4-Amino-5-oxopentanoate. Reaction R04109 (JZM60_04060), as in step 1 of module M00846.
3) (S)-4-Amino-5-oxopentanoate => 5-Aminolevulinate. Reaction R02272 (hemL), as in step 2 of module M00846.
4) 5-Aminolevulinate => Porphobilinogen. Reaction R00036 (hemB), as in step 3 of module M00846.
5) Porphobilinogen => Hydroxymethylbilane. Reaction R00084 (hemC), as in step 4 of module M00846.
6) Hydroxymethylbilane => Uroporphyrinogen III. Reaction R03165 (cobA), as in step 5 of module M00846.
7) Uroporphyrinogen III => Coproporphyrinogen III. Uroporphyrinogen III <=> Coproporphyrinogen III + 4 CO2 (R03197, EC 4.1.1.37). Catalysed by uroporphyrinogen decarboxylase: JZM60_05550.
8) Coproporphyrinogen III => Protoporphyrinogen IX. Reaction R03220 or R06895. No gene is listed for this step.
9) Protoporphyrinogen IX => Protoporphyrin. Protoporphyrinogen IX + 3 Oxygen <=> Protoporphyrin + 3 Hydrogen peroxide (R03222, EC 1.3.3.4). Catalysed by protoporphyrinogen/coproporphyrinogen III oxidase: hemG (JZM60_05360).
10) Protoporphyrin => Heme. Protoporphyrin + Fe2+ <=> Heme + 2 H+ (R00310, EC 4.98.1.1). Catalysed by protoporphyrin/coproporphyrin ferrochelatase: hemH (JZM60_05565).

[Riboflavin biosynthesis, plants and bacteria, GTP => riboflavin/FMN/FAD (module M00125, partly present)]
1) GTP => 2,5-Diamino-6-(5-phospho-D-ribosylamino)pyrimidin-4(3H)-one. GTP + 4 H2O <=> Formate + 2,5-Diamino-6-(5-phospho-D-ribosylamino)pyrimidin-4(3H)-one + 2 Orthophosphate (R00425, EC 3.5.4.25). Catalysed by 3,4-dihydroxy 2-butanone 4-phosphate synthase / GTP cyclohydrolase II: JZM60_13285.
2) 2,5-Diamino-6-(5-phospho-D-ribosylamino)pyrimidin-4(3H)-one => 5-Amino-6-(5'-phosphoribosylamino)uracil. 2,5-Diamino-6-(5-phospho-D-ribosylamino)pyrimidin-4(3H)-one + H2O <=> 5-Amino-6-(5'-phosphoribosylamino)uracil + Ammonia (R03459, EC 3.5.4.26). Catalysed by diaminohydroxyphosphoribosylaminopyrimidine deaminase / 5-amino-6-(5-phosphoribosylamino)uracil reductase: ribD (JZM60_13275).
3) 5-Amino-6-(5'-phosphoribosylamino)uracil => 5-Amino-6-(5'-phospho-D-ribitylamino)uracil. 5-Amino-6-(5'-phospho-D-ribitylamino)uracil + NADP+ <=> 5-Amino-6-(5'-phosphoribosylamino)uracil + NADPH + H+ (R03458, EC 1.1.1.193). Catalysed by diaminohydroxyphosphoribosylaminopyrimidine deaminase / 5-amino-6-(5-phosphoribosylamino)uracil reductase: ribD.
4) 5-Amino-6-(5'-phospho-D-ribitylamino)uracil => 5-Amino-6-(1-D-ribitylamino)uracil. Reaction R07280. No gene is listed for this step.
5) New starting compound: D-Ribulose 5-phosphate => L-3,4-Dihydroxybutan-2-one 4-phosphate. D-Ribulose 5-phosphate <=> L-3,4-Dihydroxybutan-2-one 4-phosphate + Formate (R07281, EC 4.1.99.12). Catalysed by 3,4-dihydroxy 2-butanone 4-phosphate synthase / GTP cyclohydrolase II: JZM60_13285.
6) 5-Amino-6-(1-D-ribitylamino)uracil + L-3,4-Dihydroxybutan-2-one 4-phosphate => 6,7-Dimethyl-8-(D-ribityl)lumazine. 5-Amino-6-(1-D-ribitylamino)uracil + L-3,4-Dihydroxybutan-2-one 4-phosphate <=> 6,7-Dimethyl-8-(D-ribityl)lumazine + 2 H2O + Orthophosphate (R04457, EC 2.5.1.78). Catalysed by 6,7-dimethyl-8-ribityllumazine synthase: JZM60_13290.
